AGORA2 Enterococcus faecalis ERV93: Glycolysis/gluconeogenesis
Organism: Enterococcus faecalis ERV93
35 reactions and 64 genes.

- H2O + Salicin 6-phosphate → 2-(Hydroxymethyl)phenol + D-Glucose 6-phosphate in the cytosol. 6-phospho-beta-glucosidase (EC 3.2.1.86), encoded by HMPREF1343_RS15390 or HMPREF1343_RS10795 or WP_002383910.1 or HMPREF1343_RS11755 or HMPREF1343_RS09250 or WP_002357694.1 or HMPREF1343_RS04715 or HMPREF1343_RS04620 or WP_002383420.1 or HMPREF1343_RS07450 or HMPREF1343_RS04710 or WP_002355183.1 or WP_002416544.1 or WP_002377891.1.
- D-Glucose 6-phosphate ⇌ beta-D-glucose 6-phosphate in the cytosol. alpha-D-Glucose 6-phosphate ketol-isomerase (EC 5.3.1.9), encoded by HMPREF1343_RS07475 or WP_002357685.1.
- beta-D-glucose 6-phosphate ⇌ D-Fructose 6-phosphate in the cytosol. beta-D-Glucose 6-phosphate ketol-isomerase (EC 5.3.1.9), encoded by WP_002357685.1 or HMPREF1343_RS07475.
- ATP + D-Fructose 6-phosphate → ADP + D-Fructose 1,6-bisphosphate + H+ in the cytosol. Phosphofructokinase (EC 2.7.1.11), encoded by 1134800.3.489_22.peg.
- D-Fructose 1,6-bisphosphate ⇌ Dihydroxyacetone phosphate + Glyceraldehyde 3-phosphate in the cytosol. Fructose-Bisphosphate Aldolase (EC 4.1.2.13), encoded by 1134800.3.954_5.peg.
- Dihydroxyacetone phosphate ⇌ Glyceraldehyde 3-phosphate in the cytosol. Triose-Phosphate Isomerase (EC 5.3.1.1), encoded by 1134800.3.808_45.peg.
- Glyceraldehyde 3-phosphate + NAD+ + phosphate ⇌ 3-Phospho-D-glyceroyl phosphate + H+ + NADH in the cytosol. Glyceraldehyde-3-Phosphate Dehydrogenase (EC 1.2.1.12, 1.2.1.59), no gene assigned.
- 3-Phospho-D-glyceroyl phosphate ⇌ 2,3-bisphosphonato-D-glycerate(5-) + H+ in the cytosol. Diphosphoglyceromutase (EC 5.4.2.4), encoded by HMPREF1343_RS12500.
- 3-Phospho-D-glycerate + ATP ⇌ 3-Phospho-D-glyceroyl phosphate + ADP in the cytosol. Phosphoglycerate Kinase (EC 2.7.2.3), encoded by 1134800.3.809_30.peg.
- D-Fructose 1,6-bisphosphate + H2O → D-Fructose 6-phosphate + phosphate in the cytosol. Fructose-Bisphosphatase (EC 3.1.3.11), encoded by 1134800.3.710_9.peg.
- D-Glucose 6-phosphate ⇌ D-Fructose 6-phosphate in the cytosol. Glucose-6-Phosphate Isomerase (EC 5.3.1.9), encoded by 1134800.3.696_27.peg.
- beta D-Glucose 1-phosphate ⇌ beta-D-glucose 6-phosphate in the cytosol. phosphoglucomutase (EC 5.4.2.2), encoded by (HMPREF1343_RS13250 or HMPREF1343_RS15445 or WP_002355844.1 or WP_002383215.1) or (WP_002355844.1 or WP_002383215.1 or HMPREF1343_RS15445 or HMPREF1343_RS13250).
- D-Glucose 1-phosphate ⇌ D-Glucose 6-phosphate in the cytosol. Phosphoglucomutase (EC 5.4.2.2, 5.4.2.5, 5.4.2.8), encoded by WP_002382967.1 or (HMPREF1343_RS15445 or WP_002383215.1 or WP_002355844.1 or HMPREF1343_RS13250).
- H2O + Salicin 6-phosphate → 2-(Hydroxymethyl)phenol + beta-D-glucose 6-phosphate in the cytosol. Salicin 6 phosphate glucohydrolase (EC 3.2.1.86), encoded by (WP_002355183.1 or HMPREF1343_RS04715 or WP_002357694.1 or HMPREF1343_RS04620 or HMPREF1343_RS09250 or HMPREF1343_RS04710 or WP_002383420.1 or HMPREF1343_RS07450 or WP_002416544.1 or WP_002377891.1 or WP_002383910.1 or HMPREF1343_RS15390 or HMPREF1343_RS10795 or HMPREF1343_RS11755) or (WP_002383910.1 or HMPREF1343_RS15390 or HMPREF1343_RS10795 or HMPREF1343_RS11755 or WP_002355183.1 or WP_002357694.1 or HMPREF1343_RS04620 or HMPREF1343_RS04715 or HMPREF1343_RS09250 or WP_002383420.1 or HMPREF1343_RS04710 or HMPREF1343_RS07450 or WP_002416544.1 or WP_002377891.1).
- Arbutin 6-phosphate + H2O → D-Glucose 6-phosphate + Hydroquinone in the cytosol. Arbutin 6-phosphate glucohydrolase (EC 3.2.1.86), encoded by WP_002355183.1 or WP_002357694.1 or HMPREF1343_RS04715 or HMPREF1343_RS04620 or HMPREF1343_RS09250 or HMPREF1343_RS04710 or WP_002383420.1 or HMPREF1343_RS07450 or WP_002416544.1 or WP_002377891.1 or WP_002383910.1 or HMPREF1343_RS15390 or HMPREF1343_RS10795 or HMPREF1343_RS11755.
- Arbutin 6-phosphate + H2O → beta-D-glucose 6-phosphate + Hydroquinone in the cytosol. Arbutin 6-phosphate glucohydrolase (EC 3.2.1.86), encoded by (WP_002355183.1 or HMPREF1343_RS07450 or WP_002383420.1 or HMPREF1343_RS04710 or HMPREF1343_RS09250 or WP_002357694.1 or HMPREF1343_RS04715 or HMPREF1343_RS04620 or WP_002377891.1 or WP_002416544.1 or WP_002383910.1 or HMPREF1343_RS10795 or HMPREF1343_RS15390 or HMPREF1343_RS11755) or (WP_002416544.1 or WP_002377891.1 or WP_002355183.1 or WP_002357694.1 or HMPREF1343_RS04620 or HMPREF1343_RS04715 or HMPREF1343_RS09250 or HMPREF1343_RS07450 or WP_002383420.1 or HMPREF1343_RS04710 or HMPREF1343_RS11755 or WP_002383910.1 or HMPREF1343_RS15390 or HMPREF1343_RS10795).
- alpha-D-Hexose 1-phosphate ⇌ alpha-D-Hexose 6-phosphate in the cytosol. alpha-D-Hexose 1-phosphate 1,6-phosphomutase, encoded by HMPREF1343_RS13250 or HMPREF1343_RS15445 or WP_002355844.1 or WP_002383215.1.
- Ethanol + NAD+ ⇌ Acetaldehyde + H+ + NADH in the cytosol. alcohol dehydrogenase (ethanol) (EC 1.1.1.1, 1.1.1.71), encoded by (HMPREF1343_RS06520 or HMPREF1343_RS13930 or WP_002382342.1 or WP_002359028.1 or HMPREF1343_RS10660) or (HMPREF1343_RS10660 or WP_002359028.1 or WP_002382342.1 or HMPREF1343_RS13930 or HMPREF1343_RS06520).
- Acetaldehyde + H2O + NAD+ → Acetate + 2 H+ + NADH in the cytosol. Aldehyde Dehydrogenase (Acetaldehyde, NAD) (EC 1.2.1.3, 1.2.1.5), encoded by WP_002383875.1 or WP_002357511.1.
- Acetate + ATP + CoA → Acetyl-CoA + AMP + Diphosphate in the cytosol. Acetyl Coenzyme A Synthetase (EC 6.2.1.1), no gene assigned.
- S-Acetyldihydrolipoamide + CoA ⇌ Acetyl-CoA + dihydrolipoamide in the cytosol. pyruvate dehydrogenase (dihydrolipoamide) reversible (EC 2.3.1.12), encoded by HMPREF1343_RS09815.
- dihydrolipoamide + NAD+ → H+ + lipoamide + NADH in the cytosol. pyruvate dehydrogenase (dihydrolipoamide dehydrogenase) (EC 1.8.1.4), encoded by HMPREF1343_RS10540 or HMPREF1343_RS09820.
- 6-Phospho-beta-D-glucosyl-(1,4)-D-glucose + H2O → D-Glucose 6-phosphate + D-glucose in the cytosol. 6-phospho-beta-glucosidase (EC 3.2.1.86), encoded by (HMPREF1343_RS11755 or WP_002383910.1 or HMPREF1343_RS15390 or HMPREF1343_RS10795 or WP_002416544.1 or WP_002377891.1 or WP_002355183.1 or WP_002357694.1 or HMPREF1343_RS04715 or HMPREF1343_RS04620 or HMPREF1343_RS09250 or WP_002383420.1 or HMPREF1343_RS07450 or HMPREF1343_RS04710) or (HMPREF1343_RS10795 or HMPREF1343_RS15390 or WP_002383910.1 or HMPREF1343_RS11755 or HMPREF1343_RS04710 or WP_002383420.1 or HMPREF1343_RS07450 or WP_002357694.1 or HMPREF1343_RS04620 or HMPREF1343_RS09250 or HMPREF1343_RS04715 or WP_002355183.1 or WP_002377891.1 or WP_002416544.1).
- beta D-glucose ⇌ D-glucose in the cytosol. aldose 1-epimerase (glucose), reversible (EC 5.1.3.3), encoded by HMPREF1343_RS14725 or HMPREF1343_RS13245 or WP_002382347.1.
- ATP + D-glucose → ADP + D-Glucose 6-phosphate + H+ in the cytosol. Hexokinase (D-Glucose:ATP) (EC 2.7.1.1, 2.7.1.2), encoded by WP_002382477.1 or HMPREF1343_RS14835.
- D-Glycerate 2-phosphate ⇌ H2O + Phosphoenolpyruvate in the cytosol. Enolase (EC 4.2.1.11), encoded by 1134800.3.807_3.peg.
- ADP + H+ + Phosphoenolpyruvate → ATP + Pyruvate in the cytosol. Pyruvate Kinase (EC 2.7.1.40), encoded by 1134800.3.488_36.peg.
- L-lactate + NAD+ ⇌ H+ + NADH + Pyruvate in the cytosol. L-Lactate Dehydrogenase (EC 1.1.1.27), encoded by (HMPREF1343_RS16010 or WP_002356251.1 or HMPREF1343_RS05145 or WP_002355458.1) or (HMPREF1343_RS16010 or WP_002356251.1 or HMPREF1343_RS05145 or WP_002355458.1).
- ATP + phosphate + Pyruvate → AMP + H+ + Phosphoenolpyruvate + Diphosphate in the cytosol. Pyruvate,phosphate dikinase. (EC 2.7.9.1), encoded by WP_002383423.1 or HMPREF1343_RS13600.
- ATP + D-Fructose 1-phosphate → ADP + D-Fructose 1,6-bisphosphate + H+ in the cytosol. fructose-1-phosphate kinase (EC 2.7.1.56), encoded by ((WP_002369259.1 or HMPREF1343_RS14220 or HMPREF1343_RS09855) and (WP_002382994.1 or WP_002375928.1 or HMPREF1343_RS14220 or HMPREF1343_RS14340)) or (WP_002382071.1 or HMPREF1343_RS14730).
- ATP + beta D-glucose → ADP + beta-D-glucose 6-phosphate + H+ in the cytosol. ATPD-glucose 6-phosphotransferase (EC 2.7.1.1), encoded by WP_002382477.1 or HMPREF1343_RS14835.
- 3-Phospho-D-erythronate ⇌ H2O + Phosphoenol-4-deoxy-3-tetrulosonate in the cytosol. 3-Phospho-D-erythronate hydro-lyase, encoded by WP_002383700.1 or HMPREF1343_RS17330.
- ATP + D-Tagatose 6-phosphate → ADP + H+ + D-Tagatose 1,6-biphosphate in the cytosol. Phosphofructokinase (EC 2.7.1.11), encoded by ((WP_002375928.1 or WP_002382994.1 or HMPREF1343_RS14340 or HMPREF1343_RS14220) and (HMPREF1343_RS14220 or WP_002369259.1 or HMPREF1343_RS09855)) or HMPREF1343_RS06410 or HMPREF1343_RS14445 or (WP_002382071.1 or HMPREF1343_RS14730).
- D-Glycerate 2-phosphate ⇌ 3-Phospho-D-glycerate in the cytosol. Phosphoglycerate Mutase (EC 5.4.2.1, 5.4.2.11, 5.4.2.12), encoded by 1134800.3.2405_33.peg.
- D-Glyceraldehyde + H2O + NAD+ ⇌ D-glycerate + 2 H+ + NADH in the cytosol. D-Glyceraldehyde:NAD+ Oxidoreductase Ec:1.2.1.3, encoded by WP_002357511.1 or WP_002383875.1.